A KEGG organism pathway
Organism: Sideroxydans lithotrophicus (Prokaryotes > Bacteria > Betaproteobacteria > Sideroxydans) (part 1 of 2)
Projected from a reference pathway through KEGG orthologs, so not all of it need apply to this organism.

## Reaction sequence 1
1. L-Glutamate => L-Glutamyl-tRNA(Glu). tRNA(Glu) + L-Glutamate + ATP <=> L-Glutamyl-tRNA(Glu) + Diphosphate + AMP (R05578, EC 6.1.1.17). Catalysed by glutamyl-tRNA synthetase: Slit_1539.
2. L-Glutamyl-tRNA(Glu) => (S)-4-Amino-5-oxopentanoate. L-Glutamyl-tRNA(Glu) + NADPH + H+ <=> (S)-4-Amino-5-oxopentanoate + tRNA(Glu) + NADP+ (R04109, EC 1.2.1.70). Catalysed by glutamyl-tRNA reductase: Slit_0255.
3. (S)-4-Amino-5-oxopentanoate => 5-Aminolevulinate. 5-Aminolevulinate <=> (S)-4-Amino-5-oxopentanoate (R02272, EC 5.4.3.8). Catalysed by glutamate-1-semialdehyde 2,1-aminomutase: Slit_0039.
4. 5-Aminolevulinate => Porphobilinogen. 2 5-Aminolevulinate <=> Porphobilinogen + 2 H2O (R00036, EC 4.2.1.24). Catalysed by porphobilinogen synthase: Slit_0037.
5. Porphobilinogen => Hydroxymethylbilane. 4 Porphobilinogen + H2O <=> Hydroxymethylbilane + 4 Ammonia (R00084, EC 2.5.1.61). Catalysed by hydroxymethylbilane synthase: Slit_0267.
6. Hydroxymethylbilane => Uroporphyrinogen III. Hydroxymethylbilane <=> Uroporphyrinogen III + H2O (R03165, EC 4.2.1.75). Catalysed by uroporphyrinogen-III synthase: Slit_0268.
7. Uroporphyrinogen III => Coproporphyrinogen III. Uroporphyrinogen III <=> Coproporphyrinogen III + 4 CO2 (R03197, EC 4.1.1.37). Catalysed by uroporphyrinogen decarboxylase: Slit_0117.
8. Coproporphyrinogen III => Protoporphyrinogen IX. Coproporphyrinogen III + Oxygen <=> Protoporphyrinogen IX + 2 CO2 + 2 H2O (R03220, EC 1.3.3.3). Catalysed by coproporphyrinogen III oxidase: Slit_0296. Alternatively: Coproporphyrinogen III + 2 S-Adenosyl-L-methionine <=> Protoporphyrinogen IX + 2 CO2 + 2 L-Methionine + 2 5'-Deoxyadenosine (R06895, EC 1.3.98.3). Catalysed by oxygen-independent coproporphyrinogen III oxidase: Slit_0423.
9. Protoporphyrinogen IX => Protoporphyrin. Protoporphyrinogen IX + 3 Acceptor <=> Protoporphyrin + 3 Reduced acceptor (R12605, EC 1.3.99.-). Catalysed by protoporphyrinogen IX oxidase: Slit_2815.
10. Protoporphyrin => Heme. Protoporphyrin + Fe2+ <=> Heme + 2 H+ (R00310, EC 4.98.1.1). Catalysed by protoporphyrin/coproporphyrin ferrochelatase: Slit_1046.

## Reaction sequence 2
1. Malonyl-[acyl-carrier protein] => Malonyl-[acp] methyl ester. S-Adenosyl-L-methionine + Malonyl-[acyl-carrier protein] <=> S-Adenosyl-L-homocysteine + Malonyl-[acp] methyl ester (R09543, EC 2.1.1.197). Catalysed by malonyl-CoA O-methyltransferase: Slit_2586.
2. Malonyl-[acp] methyl ester => 3-Ketoglutaryl-[acp] methyl ester. Malonyl-[acp] methyl ester + Malonyl-[acyl-carrier protein] <=> 3-Ketoglutaryl-[acp] methyl ester + CO2 + Acyl-carrier protein (R10115, EC 2.3.1.179, 2.3.1.41). Catalysed by 3-oxoacyl-[acyl-carrier-protein] synthase I: Slit_0350, Slit_0356; 3-oxoacyl-[acyl-carrier-protein] synthase II: Slit_0447, Slit_1532.
3. 3-Ketoglutaryl-[acp] methyl ester => 3-Hydroxyglutaryl-[acp] methyl ester. 3-Ketoglutaryl-[acp] methyl ester + NADPH + H+ <=> 3-Hydroxyglutaryl-[acp] methyl ester + NADP+ (R10116, EC 1.1.1.100). Catalysed by 3-oxoacyl-[acyl-carrier protein] reductase: Slit_0353, Slit_1530.
4. 3-Hydroxyglutaryl-[acp] methyl ester => Enoylglutaryl-[acp] methyl ester. 3-Hydroxyglutaryl-[acp] methyl ester <=> Enoylglutaryl-[acp] methyl ester + H2O (R10117, EC 4.2.1.59). Catalysed by 3-hydroxyacyl-[acyl-carrier-protein] dehydratase: Slit_0365, Slit_1640.
5. Enoylglutaryl-[acp] methyl ester => Glutaryl-[acp] methyl ester. Enoylglutaryl-[acp] methyl ester + NADPH + H+ <=> Glutaryl-[acp] methyl ester + NADP+ (R10118, EC 1.3.1.10). Catalysed by enoyl-[acyl-carrier protein] reductase I: Slit_1799.
6. Glutaryl-[acp] methyl ester => 3-Ketopimeloyl-[acp] methyl ester. Glutaryl-[acp] methyl ester + Malonyl-[acyl-carrier protein] <=> 3-Ketopimeloyl-[acp] methyl ester + CO2 + Acyl-carrier protein (R10119, EC 2.3.1.179, 2.3.1.41). Catalysed by 3-oxoacyl-[acyl-carrier-protein] synthase I: Slit_0350, Slit_0356; 3-oxoacyl-[acyl-carrier-protein] synthase II: Slit_0447, Slit_1532.
7. 3-Ketopimeloyl-[acp] methyl ester => 3-Hydroxypimeloyl-[acp] methyl ester. 3-Ketopimeloyl-[acp] methyl ester + NADPH + H+ <=> 3-Hydroxypimeloyl-[acp] methyl ester + NADP+ (R10120, EC 1.1.1.100). Catalysed by 3-oxoacyl-[acyl-carrier protein] reductase: Slit_0353, Slit_1530.
8. 3-Hydroxypimeloyl-[acp] methyl ester => Enoylpimeloyl-[acp] methyl ester. 3-Hydroxypimeloyl-[acp] methyl ester <=> Enoylpimeloyl-[acp] methyl ester + H2O (R10121, EC 4.2.1.59). Catalysed by 3-hydroxyacyl-[acyl-carrier-protein] dehydratase: Slit_0365, Slit_1640.
9. Enoylpimeloyl-[acp] methyl ester => Pimeloyl-[acyl-carrier protein] methyl ester. Enoylpimeloyl-[acp] methyl ester + NADPH + H+ <=> Pimeloyl-[acyl-carrier protein] methyl ester + NADP+ (R10122, EC 1.3.1.10). Catalysed by enoyl-[acyl-carrier protein] reductase I: Slit_1799.
10. Pimeloyl-[acyl-carrier protein] methyl ester => Pimeloyl-[acyl-carrier protein]. Pimeloyl-[acyl-carrier protein] methyl ester + H2O <=> Pimeloyl-[acyl-carrier protein] + Methanol (R09725, EC 3.1.1.85). Catalysed by pimeloyl-[acyl-carrier protein] methyl ester esterase: Slit_2587.

## Reaction sequence 3
1. Chorismate <=> 4-Hydroxybenzoate. 4-Hydroxybenzoate + Pyruvate <=> Chorismate (R01302, EC 4.1.3.40). Catalysed by chorismate lyase / 3-hydroxybenzoate synthase: Slit_0372.
2. 4-Hydroxybenzoate + all-trans-Polyprenyl diphosphate => 4-Hydroxy-3-polyprenylbenzoate. all-trans-Polyprenyl diphosphate + 4-Hydroxybenzoate <=> 4-Hydroxy-3-polyprenylbenzoate + Diphosphate (R05000, EC 2.5.1.39). Catalysed by 4-hydroxybenzoate polyprenyltransferase: Slit_0310.
3. 4-Hydroxy-3-polyprenylbenzoate => 2-Polyprenylphenol. 2-Polyprenylphenol + CO2 <=> 4-Hydroxy-3-polyprenylbenzoate (R04985, EC 4.1.1.98). Catalysed by 4-hydroxy-3-polyprenylbenzoate decarboxylase: Slit_0181; flavin prenyltransferase: Slit_0429.
4. 2-Polyprenylphenol => 2-Polyprenyl-6-hydroxyphenol. 2-Polyprenylphenol + NADPH + H+ + Oxygen <=> 2-Polyprenyl-6-hydroxyphenol + NADP+ + H2O (R08768, EC 1.14.13.240). Catalysed by 2-polyprenylphenol 6-hydroxylase: Slit_0290.
5. 2-Polyprenyl-6-hydroxyphenol => 2-Polyprenyl-6-methoxyphenol. 2-Polyprenyl-6-hydroxyphenol + S-Adenosyl-L-methionine <=> 2-Polyprenyl-6-methoxyphenol + S-Adenosyl-L-homocysteine (R08769, EC 2.1.1.222). Catalysed by 2-polyprenyl-6-hydroxyphenyl methylase / 3-demethylubiquinone-9 3-methyltransferase: Slit_2069.
6. 2-Polyprenyl-6-methoxyphenol => 2-Methoxy-6-all-trans-polyprenyl-1,4-benzoquinol. 2-Polyprenyl-6-methoxyphenol + Oxygen <=> 2-Methoxy-6-all-trans-polyprenyl-1,4-benzoquinol + H2O (R12658, EC 1.14.13.-). Catalysed by 2-octaprenyl-6-methoxyphenol hydroxylase: Slit_0049.
7. 2-Methoxy-6-all-trans-polyprenyl-1,4-benzoquinol => 5-Methoxy-2-methyl-3-(all-trans-polyprenyl)benzene-1,4-diol. S-Adenosyl-L-methionine + 2-Methoxy-6-all-trans-polyprenyl-1,4-benzoquinol <=> S-Adenosyl-L-homocysteine + 5-Methoxy-2-methyl-3-(all-trans-polyprenyl)benzene-1,4-diol (R09737, EC 2.1.1.201). Catalysed by demethylmenaquinone methyltransferase / 2-methoxy-6-polyprenyl-1,4-benzoquinol methylase: Slit_0362, Slit_2969.
8. 5-Methoxy-2-methyl-3-(all-trans-polyprenyl)benzene-1,4-diol => 3-Demethylubiquinol. 5-Methoxy-2-methyl-3-(all-trans-polyprenyl)benzene-1,4-diol + Reduced acceptor + Oxygen <=> 3-Demethylubiquinol + Acceptor + H2O (R12067, EC 1.14.99.60). Catalysed by 3-demethoxyubiquinol 3-hydroxylase: Slit_2474.
9. 3-Demethylubiquinol => Ubiquinol. S-Adenosyl-L-methionine + 3-Demethylubiquinol <=> S-Adenosyl-L-homocysteine + Ubiquinol (R12657, EC 2.1.1.64). Catalysed by 2-polyprenyl-6-hydroxyphenyl methylase / 3-demethylubiquinone-9 3-methyltransferase: Slit_2069.

## Reaction sequence 4
1. L-Glutamyl-tRNA(Glu) => (S)-4-Amino-5-oxopentanoate. Reaction R04109 (Slit_0255), as in step 2 of reaction sequence 1.
2. (S)-4-Amino-5-oxopentanoate => 5-Aminolevulinate. Reaction R02272 (Slit_0039), as in step 3 of reaction sequence 1.
3. 5-Aminolevulinate => Porphobilinogen. Reaction R00036 (Slit_0037), as in step 4 of reaction sequence 1.
4. Porphobilinogen => Hydroxymethylbilane. Reaction R00084 (Slit_0267), as in step 5 of reaction sequence 1.
5. Hydroxymethylbilane => Uroporphyrinogen III. Reaction R03165 (Slit_0268), as in step 6 of reaction sequence 1.
6. Uroporphyrinogen III => Precorrin 2. 2 S-Adenosyl-L-methionine + Uroporphyrinogen III <=> 2 S-Adenosyl-L-homocysteine + Precorrin 2 (R03194, EC 2.1.1.107). Catalysed by uroporphyrin-III C-methyltransferase / precorrin-2 dehydrogenase / sirohydrochlorin ferrochelatase: Slit_1672; uroporphyrin-III C-methyltransferase: Slit_0269.
7. Precorrin 2 => Sirohydrochlorin. Precorrin 2 + NAD+ <=> Sirohydrochlorin + NADH + H+ (R03947, EC 1.3.1.76). Catalysed by uroporphyrin-III C-methyltransferase / precorrin-2 dehydrogenase / sirohydrochlorin ferrochelatase: Slit_1672.
8. Sirohydrochlorin => Siroheme. Siroheme + 2 H+ <=> Fe2+ + Sirohydrochlorin (R02864, EC 4.99.1.4). Catalysed by uroporphyrin-III C-methyltransferase / precorrin-2 dehydrogenase / sirohydrochlorin ferrochelatase: Slit_1672.

## Reaction sequence 5
1. Chorismate <=> 4-Hydroxybenzoate. Reaction R01302 (Slit_0372), as in step 1 of reaction sequence 3.
2. 4-Hydroxybenzoate + all-trans-Polyprenyl diphosphate => 4-Hydroxy-3-polyprenylbenzoate. Reaction R05000 (Slit_0310), as in step 2 of reaction sequence 3.
3. 4-Hydroxy-3-polyprenylbenzoate => 2-Polyprenylphenol. Reaction R04985 (Slit_0181, Slit_0429), as in step 3 of reaction sequence 3.
4. 2-Polyprenylphenol => 2-Polyprenyl-6-hydroxyphenol. 2-Polyprenylphenol + Prephenate + Acceptor <=> 2-Polyprenyl-6-hydroxyphenol + Phenylpyruvate + CO2 + Reduced acceptor (R13439, EC 1.97.1.15). Catalysed by 2-(all-trans-polyprenyl)phenol 6-hydroxylase (prephenate) UbiU: Slit_0583; 2-(all-trans-polyprenyl)phenol 6-hydroxylase (prephenate) UbiV: Slit_0582.
5. 2-Polyprenyl-6-hydroxyphenol => 2-Polyprenyl-6-methoxyphenol. Reaction R08769 (Slit_2069), as in step 5 of reaction sequence 3.
6. 2-Polyprenyl-6-methoxyphenol => 2-Methoxy-6-all-trans-polyprenyl-1,4-benzoquinol. 2-Polyprenyl-6-methoxyphenol + Prephenate + Acceptor <=> 2-Methoxy-6-all-trans-polyprenyl-1,4-benzoquinol + Phenylpyruvate + CO2 + Reduced acceptor (R13440, EC 1.97.1.15). Catalysed by 2-(all-trans-polyprenyl)phenol 6-hydroxylase (prephenate) UbiU: Slit_0583; 2-(all-trans-polyprenyl)phenol 6-hydroxylase (prephenate) UbiV: Slit_0582.
7. 2-Methoxy-6-all-trans-polyprenyl-1,4-benzoquinol => 5-Methoxy-2-methyl-3-(all-trans-polyprenyl)benzene-1,4-diol. Reaction R09737 (Slit_0362, Slit_2969), as in step 7 of reaction sequence 3.
8. 5-Methoxy-2-methyl-3-(all-trans-polyprenyl)benzene-1,4-diol => 3-Demethylubiquinol. 5-Methoxy-2-methyl-3-(all-trans-polyprenyl)benzene-1,4-diol + Prephenate + Acceptor <=> 3-Demethylubiquinol + Phenylpyruvate + CO2 + Reduced acceptor (R13441, EC 1.97.1.15). Catalysed by 2-(all-trans-polyprenyl)phenol 6-hydroxylase (prephenate) UbiU: Slit_0583; 2-(all-trans-polyprenyl)phenol 6-hydroxylase (prephenate) UbiV: Slit_0582.
9. 3-Demethylubiquinol => Ubiquinol. Reaction R12657 (Slit_2069), as in step 9 of reaction sequence 3.

## Reaction sequence 6 (genes listed for only part of it)
1. GTP => Formamidopyrimidine nucleoside triphosphate. GTP + H2O <=> Formamidopyrimidine nucleoside triphosphate (R00428, EC 3.5.4.16). Catalysed by GTP cyclohydrolase IB: Slit_0707.
2. Formamidopyrimidine nucleoside triphosphate => 2,5-Diaminopyrimidine nucleoside triphosphate. Formamidopyrimidine nucleoside triphosphate + H2O <=> 2,5-Diaminopyrimidine nucleoside triphosphate + Formate (R05046, EC 3.5.4.16). Catalysed by GTP cyclohydrolase IB: Slit_0707.
3. 2,5-Diaminopyrimidine nucleoside triphosphate <=> 2,5-Diamino-6-(5'-triphosphoryl-3',4'-trihydroxy-2'-oxopentyl)-amino-4-oxopyrimidine (R05048, EC 3.5.4.16). Catalysed by GTP cyclohydrolase IB: Slit_0707.
4. 2,5-Diamino-6-(5'-triphosphoryl-3',4'-trihydroxy-2'-oxopentyl)-amino-4-oxopyrimidine => 7,8-Dihydroneopterin 3'-triphosphate. 7,8-Dihydroneopterin 3'-triphosphate + H2O <=> 2,5-Diamino-6-(5'-triphosphoryl-3',4'-trihydroxy-2'-oxopentyl)-amino-4-oxopyrimidine (R04639, EC 3.5.4.16). Catalysed by GTP cyclohydrolase IB: Slit_0707.
5. 7,8-Dihydroneopterin 3'-triphosphate => Dihydroneopterin phosphate. 7,8-Dihydroneopterin 3'-triphosphate + H2O <=> Dihydroneopterin phosphate + Diphosphate (R04638, EC 3.6.1.67). Catalysed by dihydroneopterin triphosphate diphosphatase: Slit_0976.
6. Dihydroneopterin phosphate => 7,8-Dihydroneopterin. Reaction R04621. No gene is listed for this step.
7. 7,8-Dihydroneopterin => 6-(Hydroxymethyl)-7,8-dihydropterin. 7,8-Dihydroneopterin <=> Glycolaldehyde + 6-(Hydroxymethyl)-7,8-dihydropterin (R03504, EC 4.1.2.25). Catalysed by 7,8-dihydroneopterin aldolase/epimerase/oxygenase: Slit_0346.
8. 6-(Hydroxymethyl)-7,8-dihydropterin => 6-Hydroxymethyl-7,8-dihydropterin diphosphate. ATP + 6-(Hydroxymethyl)-7,8-dihydropterin <=> AMP + 6-Hydroxymethyl-7,8-dihydropterin diphosphate (R03503, EC 2.7.6.3). Catalysed by 2-amino-4-hydroxy-6-hydroxymethyldihydropteridine diphosphokinase: Slit_0948.
9. From the product of step 7: 6-(Hydroxymethyl)-7,8-dihydropterin => Dihydropteroate. 6-(Hydroxymethyl)-7,8-dihydropterin + 4-Aminobenzoate <=> Dihydropteroate + H2O (R03066, EC 2.5.1.15). Catalysed by dihydropteroate synthase: Slit_1062.
10. From the product of step 8: 6-Hydroxymethyl-7,8-dihydropterin diphosphate => Dihydropteroate. 6-Hydroxymethyl-7,8-dihydropterin diphosphate + 4-Aminobenzoate <=> Diphosphate + Dihydropteroate (R03067, EC 2.5.1.15). Catalysed by dihydropteroate synthase: Slit_1062.
11. Dihydropteroate => Dihydrofolate. ATP + Dihydropteroate + L-Glutamate <=> ADP + Orthophosphate + Dihydrofolate (R02237, EC 6.3.2.12, 6.3.2.17). Catalysed by dihydrofolate synthase / folylpolyglutamate synthase: Slit_2111.
12. Dihydrofolate <=> Tetrahydrofolate. Tetrahydrofolate + NAD+ <=> Dihydrofolate + NADH + H+ (R00936, EC 1.5.1.3). Catalysed by dihydrofolate reductase: Slit_2522. Alternatively: Tetrahydrofolate + NADP+ <=> Dihydrofolate + NADPH + H+ (R00939, EC 1.5.1.3). Catalysed by dihydrofolate reductase: Slit_2522.

## Reaction sequence 7
1. UMP <=> UDP. ATP + UMP <=> ADP + UDP (R00158, EC 2.7.4.22). Catalysed by uridylate kinase: Slit_1649.
2. UDP <=> UTP. ATP + UDP <=> ADP + UTP (R00156, EC 2.7.4.6). Catalysed by nucleoside-diphosphate kinase: Slit_1410.
3. UTP => CTP. ATP + UTP + Ammonia <=> ADP + Orthophosphate + CTP (R00571, EC 6.3.4.2). Catalysed by CTP synthase: Slit_1886. Alternatively: ATP + UTP + L-Glutamine + H2O <=> ADP + Orthophosphate + CTP + L-Glutamate (R00573, EC 6.3.4.2). Catalysed by CTP synthase: Slit_1886.
4. CTP <=> CDP. ATP + CDP <=> ADP + CTP (R00570, EC 2.7.4.6). Catalysed by nucleoside-diphosphate kinase: Slit_1410.

## Reaction sequence 8
1. L-Aspartate => Iminoaspartate. L-Aspartate + Oxygen <=> Iminoaspartate + Hydrogen peroxide (R00481, EC 1.4.3.16). Catalysed by L-aspartate oxidase: Slit_1273.
2. Iminoaspartate => Quinolinate. Quinolinate + 2 H2O + Orthophosphate <=> Iminoaspartate + Glycerone phosphate (R04292, EC 2.5.1.72). Catalysed by quinolinate synthase: Slit_0977.
3. Quinolinate => Nicotinate D-ribonucleotide. Nicotinate D-ribonucleotide + Diphosphate + CO2 <=> Quinolinate + 5-Phospho-alpha-D-ribose 1-diphosphate (R03348, EC 2.4.2.19). Catalysed by nicotinate-nucleotide pyrophosphorylase (carboxylating): Slit_2204.
4. Nicotinate D-ribonucleotide => Deamino-NAD+. ATP + Nicotinate D-ribonucleotide <=> Diphosphate + Deamino-NAD+ (R03005, EC 2.7.7.18). Catalysed by nicotinate-nucleotide adenylyltransferase: Slit_2748.
5. Deamino-NAD+ => NAD+. ATP + Deamino-NAD+ + L-Glutamine + H2O <=> AMP + Diphosphate + NAD+ + L-Glutamate (R00257, EC 6.3.5.1). Catalysed by NAD+ synthase (glutamine-hydrolysing): Slit_1654.

## Reaction sequence 9
1. Pantothenate => D-4'-Phosphopantothenate. ATP + Pantothenate <=> ADP + D-4'-Phosphopantothenate (R03018, EC 2.7.1.33). Catalysed by type III pantothenate kinase: Slit_0454.
2. D-4'-Phosphopantothenate => (R)-4'-Phosphopantothenoyl-L-cysteine. CTP + D-4'-Phosphopantothenate + L-Cysteine <=> CMP + Diphosphate + (R)-4'-Phosphopantothenoyl-L-cysteine (R04231, EC 6.3.2.5). Catalysed by phosphopantothenoylcysteine decarboxylase / phosphopantothenate---cysteine ligase: Slit_0751.
3. (R)-4'-Phosphopantothenoyl-L-cysteine => Pantetheine 4'-phosphate. (R)-4'-Phosphopantothenoyl-L-cysteine <=> Pantetheine 4'-phosphate + CO2 (R03269, EC 4.1.1.36). Catalysed by phosphopantothenoylcysteine decarboxylase / phosphopantothenate---cysteine ligase: Slit_0751.
4. Pantetheine 4'-phosphate => Dephospho-CoA. ATP + Pantetheine 4'-phosphate <=> Diphosphate + Dephospho-CoA (R03035, EC 2.7.7.3). Catalysed by pantetheine-phosphate adenylyltransferase: Slit_2365.
5. Dephospho-CoA => CoA. ATP + Dephospho-CoA <=> ADP + CoA (R00130, EC 2.7.1.24). Catalysed by dephospho-CoA kinase: Slit_2701.

## Reaction sequence 10
1. Pimeloyl-[acyl-carrier protein] => 8-Amino-7-oxononanoate. Pimeloyl-[acyl-carrier protein] + L-Alanine <=> 8-Amino-7-oxononanoate + Acyl-carrier protein + CO2 (R10124, EC 2.3.1.47). Catalysed by 8-amino-7-oxononanoate synthase: Slit_2588.
2. New starting compound: Pimeloyl-CoA => 8-Amino-7-oxononanoate. Pimeloyl-CoA + L-Alanine <=> 8-Amino-7-oxononanoate + CoA + CO2 (R03210, EC 2.3.1.47). Catalysed by 8-amino-7-oxononanoate synthase: Slit_2588.
3. 8-Amino-7-oxononanoate => 7,8-Diaminononanoate. S-Adenosyl-L-methionine + 8-Amino-7-oxononanoate <=> S-Adenosyl-4-methylthio-2-oxobutanoate + 7,8-Diaminononanoate (R03231, EC 2.6.1.62). Catalysed by adenosylmethionine---8-amino-7-oxononanoate aminotransferase: Slit_0184.
4. 7,8-Diaminononanoate => Dethiobiotin. ATP + 7,8-Diaminononanoate + CO2 <=> ADP + Orthophosphate + Dethiobiotin (R03182, EC 6.3.3.3). Catalysed by dethiobiotin synthetase: Slit_2585.
5. Dethiobiotin => Biotin. Dethiobiotin + Sulfur donor + 2 S-Adenosyl-L-methionine + 2 e- + 2 H+ <=> Biotin + 2 L-Methionine + 2 5'-Deoxyadenosine (R01078, EC 2.8.1.6). Catalysed by biotin synthase: Slit_2589.

## Reaction sequence 11
1. GTP => (8S)-3',8-Cyclo-7,8-dihydroguanosine 5'-triphosphate. GTP + S-Adenosyl-L-methionine + Reduced acceptor <=> (8S)-3',8-Cyclo-7,8-dihydroguanosine 5'-triphosphate + 5'-Deoxyadenosine + L-Methionine + Acceptor (R09394, EC 4.1.99.22). Catalysed by GTP 3',8-cyclase: Slit_2670.
2. (8S)-3',8-Cyclo-7,8-dihydroguanosine 5'-triphosphate => Precursor Z. (8S)-3',8-Cyclo-7,8-dihydroguanosine 5'-triphosphate + H2O <=> Precursor Z + Diphosphate (R11372, EC 4.6.1.17). Catalysed by cyclic pyranopterin monophosphate synthase: Slit_2668.
3. Precursor Z => Molybdopterin. Precursor Z + 2 Thiocarboxy-[sulfur-carrier protein] <=> Molybdopterin + 2 Sulfur-carrier protein (R09395, EC 2.8.1.12). Catalysed by molybdopterin synthase catalytic subunit: Slit_2666.
4. Molybdopterin => Adenylated molybdopterin. ATP + Molybdopterin <=> Diphosphate + Adenylated molybdopterin (R09726, EC 2.7.7.75). Catalysed by molybdopterin adenylyltransferase: Slit_2662.
5. Adenylated molybdopterin => Molybdoenzyme molybdenum cofactor. Adenylated molybdopterin + Molybdate <=> Molybdoenzyme molybdenum cofactor + AMP + H2O (R09735, EC 2.10.1.1). Catalysed by molybdopterin molybdotransferase: Slit_2663.

This pathway is Biosynthesis of cofactors - Sideroxydans lithotrophicus.
KEGG pathway slt01240
Class: Pathway map
